Cardiolipin Biosynthesis CL(10:0/i-12:0/20:0/24:0) (PW181996)

Organism: Homo sapiens
Category: Metabolic

Description
Cardiolipin (CL) is an important component of the inner mitochondrial membrane where it constitutes about 20% of the total lipid composition. It is essential for the optimal function of numerous enzymes that are involved in mitochondrial energy metabolism (Wikipedia). Cardiolipin biosynthesis occurs mainly in the mitochondria, but there also exists an alternative synthesis route for CDP-diacylglycerol that takes place in the endoplasmic reticulum. This second route may supplement this pathway. All membrane-localized enzymes are coloured dark green in the image. First, dihydroxyacetone phosphate (or glycerone phosphate) from glycolysis is used by the cytosolic enzyme glycerol-3-phosphate dehydrogenase [NAD(+)] to synthesize sn-glycerol 3-phosphate. Second, the mitochondrial outer membrane enzyme glycerol-3-phosphate acyltransferase esterifies an acyl-group to the sn-1 position of sn-glycerol 3-phosphate to form 1-acyl-sn-glycerol 3-phosphate (lysophosphatidic acid or LPA). Third, the enzyme 1-acyl-sn-glycerol-3-phosphate acyltransferase converts LPA into phosphatidic acid (PA or 1,2-diacyl-sn-glycerol 3-phosphate) by esterifying an acyl-group to the sn-2 position of the glycerol backbone. PA is then transferred to the inner mitochondrial membrane to continue cardiolipin synthesis. Fourth, magnesium-dependent phosphatidate cytidylyltransferase catalyzes the conversion of PA into CDP-diacylglycerol. Fifth, CDP-diacylglycerol--glycerol-3-phosphate 3-phosphatidyltransferase synthesizes phosphatidylglycerophosphate (PGP). Sixth, phosphatidylglycerophosphatase and protein-tyrosine phosphatase dephosphorylates PGP to form phosphatidylglycerol (PG). Last, cardiolipin synthase catalyzes the synthesis of cardiolipin by transferring a phosphatidyl group from a second CDP-diacylglycerol to PG. It requires a divalent metal cation cofactor.

Reactions among these elements
1. Dihydroxyacetone phosphate + NADH => Glycerol 3-phosphate + NAD; catalysed by Glycerol-3-phosphate dehydrogenase [NAD(+)], cytoplasmic (GPD1)
2. Decanoyl-CoA + Glycerol 3-phosphate => Coenzyme A + LysoPA(10:0/0:0); catalysed by Glycerol-3-phosphate acyltransferase (GPAM), glycerol-3-phosphate acyltransferase
3. LysoPA(10:0/0:0) + Isododecanoyl-CoA => Coenzyme A + PA(10:0/i-12:0); catalysed by 1-Acyl-sn-glycerol-3-phosphate acyltransferase epsilon

Proteins
Glycerol-3-phosphate dehydrogenase [NAD(+)], cytoplasmic (GPD1, P21695); 1-Acyl-sn-glycerol-3-phosphate acyltransferase epsilon (AGPAT5, Q9NUQ2); Phosphatidate cytidylyltransferase 2 (CDS2, O95674); CDP-diacylglycerol--glycerol-3-phosphate 3-phosphatidyltransferase, mitochondrial (PGS1, Q32NB8); Phosphatidylglycerophosphatase and protein-tyrosine phosphatase 1 (PTPMT1, Q8WUK0); Cardiolipin synthase (CRLS1, Q9UJA2); Glycerol-3-phosphate acyltransferase

Genes in the diagram
GPAM

Metabolites
CDP-DG(20:0/24:0); Coenzyme A; Cytidine monophosphate; Cytidine triphosphate; Decanoyl-CoA; Dihydroxyacetone phosphate; Glycerol 3-phosphate; Hydrogen Ion; Isododecanoyl-CoA; LysoPA(10:0/0:0); NAD; NADH; PA(10:0/i-12:0); PG(16:0/16:0); Phosphate; Pyrophosphate; Water

References
PMID 16678169, PMID 21173190, PMID 22409430, PMID 18238778, PMID 16460752